Pathway: Fatty acid metabolism - Mariprofundus ferrinatatus
KEGG pathway mfn01212
Organism: Mariprofundus ferrinatatus (Prokaryotes > Bacteria > other Pseudomonadota > Mariprofundus)
The steps and any description are KEGG's general ones. This genome's genes are matched to them by orthology.
Class: Pathway map

Fatty acid biosynthesis, elongation (module M00083, complete in this genome)
(1) Acetyl-[acyl-carrier protein] + Malonyl-[acyl-carrier protein] => Acetoacetyl-[acp]. Acetyl-[acyl-carrier protein] + Malonyl-[acyl-carrier protein] <=> Acetoacetyl-[acp] + CO2 + Acyl-carrier protein (R04355, EC 2.3.1.179). Catalysed by 3-oxoacyl-[acyl-carrier-protein] synthase II: Ga0123462_1459.
(2) Acetoacetyl-[acp] => (3R)-3-Hydroxybutanoyl-[acyl-carrier protein]. (3R)-3-Hydroxybutanoyl-[acyl-carrier protein] + NADP+ <=> Acetoacetyl-[acp] + NADPH + H+ (R04533, EC 1.1.1.100). Catalysed by 3-oxoacyl-[acyl-carrier protein] reductase: Ga0123462_1461.
(3) (3R)-3-Hydroxybutanoyl-[acyl-carrier protein] => But-2-enoyl-[acyl-carrier protein]. (3R)-3-Hydroxybutanoyl-[acyl-carrier protein] <=> But-2-enoyl-[acyl-carrier protein] + H2O (R04428, EC 4.2.1.59). Catalysed by 3-hydroxyacyl-[acyl-carrier-protein] dehydratase: Ga0123462_1472.
(4) But-2-enoyl-[acyl-carrier protein] => Butyryl-[acp]. Butyryl-[acp] + NAD+ <=> But-2-enoyl-[acyl-carrier protein] + NADH + H+ (R04429, EC 1.3.1.9). Catalysed by enoyl-[acyl-carrier protein] reductase I: Ga0123462_1775. Alternatively: Butyryl-[acp] + NADP+ <=> But-2-enoyl-[acyl-carrier protein] + NADPH + H+ (R04430, EC 1.3.1.10). Catalysed by enoyl-[acyl-carrier protein] reductase I: Ga0123462_1775.
(5) Butyryl-[acp] + Malonyl-[acyl-carrier protein] => 3-Oxohexanoyl-[acp]. Butyryl-[acp] + Malonyl-[acyl-carrier protein] <=> 3-Oxohexanoyl-[acp] + CO2 + Acyl-carrier protein (R04952, EC 2.3.1.179). Catalysed by 3-oxoacyl-[acyl-carrier-protein] synthase II: Ga0123462_1459.
(6) 3-Oxohexanoyl-[acp] => (3R)-3-Hydroxyhexanoyl-[acyl-carrier protein]. (3R)-3-Hydroxyhexanoyl-[acyl-carrier protein] + NADP+ <=> 3-Oxohexanoyl-[acp] + NADPH + H+ (R04953, EC 1.1.1.100). Catalysed by 3-oxoacyl-[acyl-carrier protein] reductase: Ga0123462_1461.
(7) (3R)-3-Hydroxyhexanoyl-[acyl-carrier protein] => trans-Hex-2-enoyl-[acp]. (3R)-3-Hydroxyhexanoyl-[acyl-carrier protein] <=> trans-Hex-2-enoyl-[acp] + H2O (R04954, EC 4.2.1.59). Catalysed by 3-hydroxyacyl-[acyl-carrier-protein] dehydratase: Ga0123462_1472.
(8) trans-Hex-2-enoyl-[acp] => Hexanoyl-[acp]. Hexanoyl-[acp] + NAD+ <=> trans-Hex-2-enoyl-[acp] + NADH + H+ (R04955, EC 1.3.1.9). Catalysed by enoyl-[acyl-carrier protein] reductase I: Ga0123462_1775. Alternatively: Hexanoyl-[acp] + NADP+ <=> trans-Hex-2-enoyl-[acp] + NADPH + H+ (R04956, EC 1.3.1.10). Catalysed by enoyl-[acyl-carrier protein] reductase I: Ga0123462_1775.
(9) Hexanoyl-[acp] + Malonyl-[acyl-carrier protein] => 3-Oxooctanoyl-[acp]. Hexanoyl-[acp] + Malonyl-[acyl-carrier protein] <=> 3-Oxooctanoyl-[acp] + CO2 + Acyl-carrier protein (R04957, EC 2.3.1.179). Catalysed by 3-oxoacyl-[acyl-carrier-protein] synthase II: Ga0123462_1459.
(10) 3-Oxooctanoyl-[acp] => (3R)-3-Hydroxyoctanoyl-[acyl-carrier protein]. (3R)-3-Hydroxyoctanoyl-[acyl-carrier protein] + NADP+ <=> 3-Oxooctanoyl-[acp] + NADPH + H+ (R04536, EC 1.1.1.100). Catalysed by 3-oxoacyl-[acyl-carrier protein] reductase: Ga0123462_1461.
(11) (3R)-3-Hydroxyoctanoyl-[acyl-carrier protein] => trans-Oct-2-enoyl-[acp]. (3R)-3-Hydroxyoctanoyl-[acyl-carrier protein] <=> trans-Oct-2-enoyl-[acp] + H2O (R04537, EC 4.2.1.59). Catalysed by 3-hydroxyacyl-[acyl-carrier-protein] dehydratase: Ga0123462_1472.
(12) trans-Oct-2-enoyl-[acp] => Octanoyl-[acp]. Octanoyl-[acp] + NAD+ <=> trans-Oct-2-enoyl-[acp] + NADH + H+ (R04958, EC 1.3.1.9). Catalysed by enoyl-[acyl-carrier protein] reductase I: Ga0123462_1775. Alternatively: Octanoyl-[acp] + NADP+ <=> trans-Oct-2-enoyl-[acp] + NADPH + H+ (R04959, EC 1.3.1.10). Catalysed by enoyl-[acyl-carrier protein] reductase I: Ga0123462_1775.
(13) Octanoyl-[acp] + Malonyl-[acyl-carrier protein] => 3-Oxodecanoyl-[acp]. Octanoyl-[acp] + Malonyl-[acyl-carrier protein] <=> 3-Oxodecanoyl-[acp] + CO2 + Acyl-carrier protein (R04960, EC 2.3.1.179). Catalysed by 3-oxoacyl-[acyl-carrier-protein] synthase II: Ga0123462_1459.
(14) 3-Oxodecanoyl-[acp] => (3R)-3-Hydroxydecanoyl-[acyl-carrier protein]. (3R)-3-Hydroxydecanoyl-[acyl-carrier protein] + NADP+ <=> 3-Oxodecanoyl-[acp] + NADPH (R04534, EC 1.1.1.100). Catalysed by 3-oxoacyl-[acyl-carrier protein] reductase: Ga0123462_1461.
(15) (3R)-3-Hydroxydecanoyl-[acyl-carrier protein] => trans-Dec-2-enoyl-[acp]. (3R)-3-Hydroxydecanoyl-[acyl-carrier protein] <=> trans-Dec-2-enoyl-[acp] + H2O (R04535, EC 4.2.1.59). Catalysed by 3-hydroxyacyl-[acyl-carrier-protein] dehydratase: Ga0123462_1472.
(16) trans-Dec-2-enoyl-[acp] => Decanoyl-[acp]. Decanoyl-[acp] + NAD+ <=> trans-Dec-2-enoyl-[acp] + NADH + H+ (R04961, EC 1.3.1.9). Catalysed by enoyl-[acyl-carrier protein] reductase I: Ga0123462_1775. Alternatively: Decanoyl-[acp] + NADP+ <=> trans-Dec-2-enoyl-[acp] + NADPH + H+ (R04962, EC 1.3.1.10). Catalysed by enoyl-[acyl-carrier protein] reductase I: Ga0123462_1775.
(17) Decanoyl-[acp] + Malonyl-[acyl-carrier protein] => 3-Oxododecanoyl-[acp]. Decanoyl-[acp] + Malonyl-[acyl-carrier protein] <=> 3-Oxododecanoyl-[acp] + CO2 + Acyl-carrier protein (R04963, EC 2.3.1.179). Catalysed by 3-oxoacyl-[acyl-carrier-protein] synthase II: Ga0123462_1459.
(18) 3-Oxododecanoyl-[acp] => (3R)-3-Hydroxydodecanoyl-[acyl-carrier protein]. (3R)-3-Hydroxydodecanoyl-[acyl-carrier protein] + NADP+ <=> 3-Oxododecanoyl-[acp] + NADPH + H+ (R04964, EC 1.1.1.100). Catalysed by 3-oxoacyl-[acyl-carrier protein] reductase: Ga0123462_1461.
(19) (3R)-3-Hydroxydodecanoyl-[acyl-carrier protein] => trans-Dodec-2-enoyl-[acp]. (3R)-3-Hydroxydodecanoyl-[acyl-carrier protein] <=> trans-Dodec-2-enoyl-[acp] + H2O (R04965, EC 4.2.1.59). Catalysed by 3-hydroxyacyl-[acyl-carrier-protein] dehydratase: Ga0123462_1472.
(20) trans-Dodec-2-enoyl-[acp] => Dodecanoyl-[acyl-carrier protein]. Dodecanoyl-[acyl-carrier protein] + NAD+ <=> trans-Dodec-2-enoyl-[acp] + NADH + H+ (R04724, EC 1.3.1.9). Catalysed by enoyl-[acyl-carrier protein] reductase I: Ga0123462_1775. Alternatively: Dodecanoyl-[acyl-carrier protein] + NADP+ <=> trans-Dodec-2-enoyl-[acp] + NADPH + H+ (R04725, EC 1.3.1.10). Catalysed by enoyl-[acyl-carrier protein] reductase I: Ga0123462_1775.
(21) Dodecanoyl-[acyl-carrier protein] + Malonyl-[acyl-carrier protein] => 3-Oxotetradecanoyl-[acp]. Dodecanoyl-[acyl-carrier protein] + Malonyl-[acyl-carrier protein] <=> 3-Oxotetradecanoyl-[acp] + CO2 + Acyl-carrier protein (R04726, EC 2.3.1.179). Catalysed by 3-oxoacyl-[acyl-carrier-protein] synthase II: Ga0123462_1459.
(22) 3-Oxotetradecanoyl-[acp] => (3R)-3-Hydroxytetradecanoyl-[acyl-carrier protein]. (3R)-3-Hydroxytetradecanoyl-[acyl-carrier protein] + NADP+ <=> 3-Oxotetradecanoyl-[acp] + NADPH + H+ (R04566, EC 1.1.1.100). Catalysed by 3-oxoacyl-[acyl-carrier protein] reductase: Ga0123462_1461.
(23) (3R)-3-Hydroxytetradecanoyl-[acyl-carrier protein] => trans-Tetradec-2-enoyl-[acp]. (3R)-3-Hydroxytetradecanoyl-[acyl-carrier protein] <=> trans-Tetradec-2-enoyl-[acp] + H2O (R04568, EC 4.2.1.59). Catalysed by 3-hydroxyacyl-[acyl-carrier-protein] dehydratase: Ga0123462_1472.
(24) trans-Tetradec-2-enoyl-[acp] => Tetradecanoyl-[acp]. Tetradecanoyl-[acp] + NAD+ <=> trans-Tetradec-2-enoyl-[acp] + NADH + H+ (R04966, EC 1.3.1.9). Catalysed by enoyl-[acyl-carrier protein] reductase I: Ga0123462_1775. Alternatively: Tetradecanoyl-[acp] + NADP+ <=> trans-Tetradec-2-enoyl-[acp] + NADPH + H+ (R04967, EC 1.3.1.10). Catalysed by enoyl-[acyl-carrier protein] reductase I: Ga0123462_1775.
(25) Tetradecanoyl-[acp] + Malonyl-[acyl-carrier protein] => 3-Oxohexadecanoyl-[acp]. Tetradecanoyl-[acp] + Malonyl-[acyl-carrier protein] <=> 3-Oxohexadecanoyl-[acp] + CO2 + Acyl-carrier protein (R04968, EC 2.3.1.179). Catalysed by 3-oxoacyl-[acyl-carrier-protein] synthase II: Ga0123462_1459.
(26) 3-Oxohexadecanoyl-[acp] => (3R)-3-Hydroxypalmitoyl-[acyl-carrier protein]. (3R)-3-Hydroxypalmitoyl-[acyl-carrier protein] + NADP+ <=> 3-Oxohexadecanoyl-[acp] + NADPH + H+ (R04543, EC 1.1.1.100). Catalysed by 3-oxoacyl-[acyl-carrier protein] reductase: Ga0123462_1461.
(27) (3R)-3-Hydroxypalmitoyl-[acyl-carrier protein] => trans-Hexadec-2-enoyl-[acp]. (3R)-3-Hydroxypalmitoyl-[acyl-carrier protein] <=> trans-Hexadec-2-enoyl-[acp] + H2O (R04544, EC 4.2.1.59). Catalysed by 3-hydroxyacyl-[acyl-carrier-protein] dehydratase: Ga0123462_1472.
(28) trans-Hexadec-2-enoyl-[acp] => Hexadecanoyl-[acp]. Hexadecanoyl-[acp] + NAD+ <=> trans-Hexadec-2-enoyl-[acp] + NADH + H+ (R04969, EC 1.3.1.9). Catalysed by enoyl-[acyl-carrier protein] reductase I: Ga0123462_1775. Alternatively: Hexadecanoyl-[acp] + NADP+ <=> trans-Hexadec-2-enoyl-[acp] + NADPH + H+ (R04970, EC 1.3.1.10). Catalysed by enoyl-[acyl-carrier protein] reductase I: Ga0123462_1775.

beta-Oxidation (module M00087, complete in this genome)
(1) Palmitoyl-CoA => trans-Hexadec-2-enoyl-CoA. Palmitoyl-CoA + FAD <=> trans-Hexadec-2-enoyl-CoA + FADH2 (R01279, EC 1.3.99.-). Catalysed by acyl-CoA dehydrogenase: Ga0123462_0723.
(2) trans-Hexadec-2-enoyl-CoA <=> (S)-3-Hydroxyhexadecanoyl-CoA. (S)-3-Hydroxyhexadecanoyl-CoA <=> trans-Hexadec-2-enoyl-CoA + H2O (R04738, EC 4.2.1.17). Catalysed by 3-hydroxyacyl-CoA dehydrogenase / enoyl-CoA hydratase / 3-hydroxybutyryl-CoA epimerase: Ga0123462_0669.
(3) (S)-3-Hydroxyhexadecanoyl-CoA <=> 3-Oxopalmitoyl-CoA. (S)-3-Hydroxyhexadecanoyl-CoA + NAD+ <=> 3-Oxopalmitoyl-CoA + NADH + H+ (R04737, EC 1.1.1.35). Catalysed by 3-hydroxyacyl-CoA dehydrogenase / enoyl-CoA hydratase / 3-hydroxybutyryl-CoA epimerase: Ga0123462_0669.
(4) 3-Oxopalmitoyl-CoA <=> Tetradecanoyl-CoA + Acetyl-CoA. Tetradecanoyl-CoA + Acetyl-CoA <=> CoA + 3-Oxopalmitoyl-CoA (R03991, EC 2.3.1.16). Catalysed by acetyl-CoA acyltransferase: Ga0123462_0668.
(5) Tetradecanoyl-CoA => trans-Tetradec-2-enoyl-CoA. Tetradecanoyl-CoA + FAD <=> trans-Tetradec-2-enoyl-CoA + FADH2 (R03990, EC 1.3.99.-). Catalysed by acyl-CoA dehydrogenase: Ga0123462_0723.
(6) trans-Tetradec-2-enoyl-CoA <=> (S)-3-Hydroxytetradecanoyl-CoA. (S)-3-Hydroxytetradecanoyl-CoA <=> trans-Tetradec-2-enoyl-CoA + H2O (R04740, EC 4.2.1.17). Catalysed by 3-hydroxyacyl-CoA dehydrogenase / enoyl-CoA hydratase / 3-hydroxybutyryl-CoA epimerase: Ga0123462_0669.
(7) (S)-3-Hydroxytetradecanoyl-CoA <=> 3-Oxotetradecanoyl-CoA. (S)-3-Hydroxytetradecanoyl-CoA + NAD+ <=> 3-Oxotetradecanoyl-CoA + NADH (R04739, EC 1.1.1.35). Catalysed by 3-hydroxyacyl-CoA dehydrogenase / enoyl-CoA hydratase / 3-hydroxybutyryl-CoA epimerase: Ga0123462_0669.
(8) 3-Oxotetradecanoyl-CoA <=> Lauroyl-CoA + Acetyl-CoA. Lauroyl-CoA + Acetyl-CoA <=> CoA + 3-Oxotetradecanoyl-CoA (R03858, EC 2.3.1.16). Catalysed by acetyl-CoA acyltransferase: Ga0123462_0668.
(9) Lauroyl-CoA => 2-trans-Dodecenoyl-CoA. Lauroyl-CoA + FAD <=> 2-trans-Dodecenoyl-CoA + FADH2 (R03857, EC 1.3.99.-). Catalysed by acyl-CoA dehydrogenase: Ga0123462_0723.
(10) 2-trans-Dodecenoyl-CoA <=> (S)-3-Hydroxydodecanoyl-CoA. (S)-3-Hydroxydodecanoyl-CoA <=> 2-trans-Dodecenoyl-CoA + H2O (R04170, EC 4.2.1.17). Catalysed by 3-hydroxyacyl-CoA dehydrogenase / enoyl-CoA hydratase / 3-hydroxybutyryl-CoA epimerase: Ga0123462_0669.
(11) (S)-3-Hydroxydodecanoyl-CoA <=> 3-Oxododecanoyl-CoA. (S)-3-Hydroxydodecanoyl-CoA + NAD+ <=> 3-Oxododecanoyl-CoA + NADH + H+ (R04741, EC 1.1.1.35). Catalysed by 3-hydroxyacyl-CoA dehydrogenase / enoyl-CoA hydratase / 3-hydroxybutyryl-CoA epimerase: Ga0123462_0669.
(12) 3-Oxododecanoyl-CoA <=> Decanoyl-CoA + Acetyl-CoA. Decanoyl-CoA + Acetyl-CoA <=> CoA + 3-Oxododecanoyl-CoA (R04742, EC 2.3.1.16). Catalysed by acetyl-CoA acyltransferase: Ga0123462_0668.
(13) Decanoyl-CoA => trans-Dec-2-enoyl-CoA. Decanoyl-CoA + FAD <=> trans-Dec-2-enoyl-CoA + FADH2 (R04754, EC 1.3.99.-). Catalysed by acyl-CoA dehydrogenase: Ga0123462_0723.
(14) trans-Dec-2-enoyl-CoA <=> (S)-Hydroxydecanoyl-CoA. (S)-Hydroxydecanoyl-CoA <=> trans-Dec-2-enoyl-CoA + H2O (R04744, EC 4.2.1.17). Catalysed by 3-hydroxyacyl-CoA dehydrogenase / enoyl-CoA hydratase / 3-hydroxybutyryl-CoA epimerase: Ga0123462_0669.
(15) (S)-Hydroxydecanoyl-CoA <=> 3-Oxodecanoyl-CoA. Reaction R04743. No gene is listed for this step.
(16) 3-Oxodecanoyl-CoA <=> Octanoyl-CoA + Acetyl-CoA. Octanoyl-CoA + Acetyl-CoA <=> CoA + 3-Oxodecanoyl-CoA (R03778, EC 2.3.1.16). Catalysed by acetyl-CoA acyltransferase: Ga0123462_0668.
(17) Octanoyl-CoA => trans-Oct-2-enoyl-CoA. Octanoyl-CoA + FAD <=> trans-Oct-2-enoyl-CoA + FADH2 (R03777, EC 1.3.99.-). Catalysed by acyl-CoA dehydrogenase: Ga0123462_0723.
(18) trans-Oct-2-enoyl-CoA <=> (S)-3-Hydroxyoctanoyl-CoA. (S)-3-Hydroxyoctanoyl-CoA <=> trans-Oct-2-enoyl-CoA + H2O (R04746, EC 4.2.1.17). Catalysed by 3-hydroxyacyl-CoA dehydrogenase / enoyl-CoA hydratase / 3-hydroxybutyryl-CoA epimerase: Ga0123462_0669.
(19) (S)-3-Hydroxyoctanoyl-CoA <=> 3-Oxooctanoyl-CoA. (S)-3-Hydroxyoctanoyl-CoA + NAD+ <=> 3-Oxooctanoyl-CoA + NADH + H+ (R04745, EC 1.1.1.35). Catalysed by 3-hydroxyacyl-CoA dehydrogenase / enoyl-CoA hydratase / 3-hydroxybutyryl-CoA epimerase: Ga0123462_0669.
(20) 3-Oxooctanoyl-CoA <=> Hexanoyl-CoA + Acetyl-CoA. Hexanoyl-CoA + Acetyl-CoA <=> CoA + 3-Oxooctanoyl-CoA (R04747, EC 2.3.1.16). Catalysed by acetyl-CoA acyltransferase: Ga0123462_0668.
(21) Hexanoyl-CoA => trans-Hex-2-enoyl-CoA. Hexanoyl-CoA + FAD <=> trans-Hex-2-enoyl-CoA + FADH2 (R04751, EC 1.3.99.-). Catalysed by acyl-CoA dehydrogenase: Ga0123462_0723.
(22) trans-Hex-2-enoyl-CoA <=> (S)-Hydroxyhexanoyl-CoA. (S)-Hydroxyhexanoyl-CoA <=> trans-Hex-2-enoyl-CoA + H2O (R04749, EC 4.2.1.17). Catalysed by 3-hydroxyacyl-CoA dehydrogenase / enoyl-CoA hydratase / 3-hydroxybutyryl-CoA epimerase: Ga0123462_0669.
(23) (S)-Hydroxyhexanoyl-CoA <=> 3-Oxohexanoyl-CoA. (S)-Hydroxyhexanoyl-CoA + NAD+ <=> 3-Oxohexanoyl-CoA + NADH + H+ (R04748, EC 1.1.1.35). Catalysed by 3-hydroxyacyl-CoA dehydrogenase / enoyl-CoA hydratase / 3-hydroxybutyryl-CoA epimerase: Ga0123462_0669.
(24) 3-Oxohexanoyl-CoA <=> Butanoyl-CoA + Acetyl-CoA. Acetyl-CoA + Butanoyl-CoA <=> CoA + 3-Oxohexanoyl-CoA (R01177, EC 2.3.1.16). Catalysed by acetyl-CoA acyltransferase: Ga0123462_0668.
(25) Butanoyl-CoA <=> Crotonoyl-CoA. Butanoyl-CoA + FAD <=> FADH2 + Crotonoyl-CoA (R01175, EC 1.3.99.-). Catalysed by acyl-CoA dehydrogenase: Ga0123462_0723.
(26) Crotonoyl-CoA <=> (S)-3-Hydroxybutanoyl-CoA. (S)-3-Hydroxybutanoyl-CoA <=> Crotonoyl-CoA + H2O (R03026, EC 4.2.1.17). Catalysed by 3-hydroxyacyl-CoA dehydrogenase / enoyl-CoA hydratase / 3-hydroxybutyryl-CoA epimerase: Ga0123462_0669.
(27) (S)-3-Hydroxybutanoyl-CoA <=> Acetoacetyl-CoA. (S)-3-Hydroxybutanoyl-CoA + NAD+ <=> Acetoacetyl-CoA + NADH + H+ (R01975, EC 1.1.1.35). Catalysed by 3-hydroxyacyl-CoA dehydrogenase / enoyl-CoA hydratase / 3-hydroxybutyryl-CoA epimerase: Ga0123462_0669.
(28) Acetoacetyl-CoA <=> Acetyl-CoA. 2 Acetyl-CoA <=> CoA + Acetoacetyl-CoA (R00238, EC 2.3.1.16). Catalysed by acetyl-CoA acyltransferase: Ga0123462_0668.

Fatty acid biosynthesis, initiation (module M00082, complete in this genome)
(1) Acetyl-CoA => Malonyl-CoA. ATP + Acetyl-CoA + HCO3- <=> ADP + Orthophosphate + Malonyl-CoA (R00742, EC 6.4.1.2). Catalysed by acetyl-CoA carboxylase, biotin carboxylase subunit: Ga0123462_0998; acetyl-CoA carboxylase carboxyl transferase subunit alpha: Ga0123462_0232; acetyl-CoA carboxylase carboxyl transferase subunit beta: Ga0123462_2243; acetyl-CoA carboxylase biotin carboxyl carrier protein: Ga0123462_0999.
(2) Malonyl-CoA => Malonyl-[acyl-carrier protein]. Malonyl-CoA + Acyl-carrier protein <=> CoA + Malonyl-[acyl-carrier protein] (R01626, EC 2.3.1.39). Catalysed by [acyl-carrier-protein] S-malonyltransferase: Ga0123462_1462.
(3) From the substrate of step 1: Acetyl-CoA => Acetyl-[acyl-carrier protein]. Reaction R01624. No gene is listed for this step.
(4) Acetyl-[acyl-carrier protein] + Malonyl-[acyl-carrier protein] => Acetoacetyl-[acp]. Reaction R04355 (Ga0123462_1459), as in step 1 of module M00083.
  Alternative to steps 3-4: Acetyl-CoA + Malonyl-[acyl-carrier protein] => Acetoacetyl-[acp]. Acetyl-CoA + Malonyl-[acyl-carrier protein] <=> Acetoacetyl-[acp] + CoA + CO2 (R10707, EC 2.3.1.180). Catalysed by 3-oxoacyl-[acyl-carrier-protein] synthase III: Ga0123462_1463.

Further reactions
  Hexadecanoic acid => Palmitoyl-CoA. ATP + Hexadecanoic acid + CoA <=> AMP + Palmitoyl-CoA + Diphosphate (R01280, EC 6.2.1.3). Catalysed by long-chain-fatty-acid---CoA ligase: Ga0123462_0670, Ga0123462_2253.
  Hexadecanoyl-[acp] => 3-Oxostearoyl-[acp]. Hexadecanoyl-[acp] + Malonyl-[acyl-carrier protein] <=> 3-Oxostearoyl-[acp] + Acyl-carrier protein + CO2 (R07762, EC 2.3.1.179). Catalysed by 3-oxoacyl-[acyl-carrier-protein] synthase II: Ga0123462_1459.
  3-Oxostearoyl-[acp] => (3R)-3-Hydroxyoctadecanoyl-[acyl-carrier protein]. 3-Oxostearoyl-[acp] + NADPH + H+ <=> (3R)-3-Hydroxyoctadecanoyl-[acyl-carrier protein] + NADP+ (R07763, EC 1.1.1.100). Catalysed by 3-oxoacyl-[acyl-carrier protein] reductase: Ga0123462_1461.
  (3R)-3-Hydroxyoctadecanoyl-[acyl-carrier protein] => (2E)-Octadecenoyl-[acp]. (3R)-3-Hydroxyoctadecanoyl-[acyl-carrier protein] <=> (2E)-Octadecenoyl-[acp] + H2O (R07764, EC 2.3.1.-, 4.2.1.-). Catalysed by 3-hydroxyacyl-[acyl-carrier-protein] dehydratase: Ga0123462_1472.
  (2E)-Octadecenoyl-[acp] => Octadecanoyl-[acyl-carrier protein]. (2E)-Octadecenoyl-[acp] + NADH + H+ <=> Octadecanoyl-[acyl-carrier protein] + NAD+ (R07765, EC 1.3.1.9). Catalysed by enoyl-[acyl-carrier protein] reductase I: Ga0123462_1775.

Modules complete in this genome
  beta-Oxidation, acyl-CoA synthesis (M00086)
  Fatty acid biosynthesis, initiation (M00082)
  Fatty acid biosynthesis, elongation (M00083)
  beta-Oxidation (M00087)
